Pyrimidine metabolism - Klebsiella pneumoniae subsp. pneumoniae NTUH-K2044 (serotype K1)
KEGG pathway kpu00240
Organism: Klebsiella pneumoniae subsp. pneumoniae NTUH-K2044 (serotype K1) (Prokaryotes > Bacteria > Enterobacteria > Klebsiella)
Projected from a reference pathway through KEGG orthologs, so not all of it need apply to this organism.
Class: Metabolism > Nucleotide metabolism

[De novo pyrimidine biosynthesis, glutamine (+ PRPP) => UMP (module M00051, complete in this genome)]
1) L-Glutamine => Carbamoyl phosphate. 2 ATP + L-Glutamine + HCO3- + H2O <=> 2 ADP + Orthophosphate + L-Glutamate + Carbamoyl phosphate (R00575, EC 6.3.5.5). Catalysed by carbamoyl-phosphate synthase large subunit: carB (KP1_0854); carbamoyl-phosphate synthase small subunit: carA (KP1_0853).
2) Carbamoyl phosphate => N-Carbamoyl-L-aspartate. Carbamoyl phosphate + L-Aspartate <=> Orthophosphate + N-Carbamoyl-L-aspartate (R01397, EC 2.1.3.2). Catalysed by aspartate carbamoyltransferase catalytic subunit: pyrB (KP1_0536); aspartate carbamoyltransferase regulatory subunit: pyrI (KP1_0535).
3) N-Carbamoyl-L-aspartate <=> (S)-Dihydroorotate. (S)-Dihydroorotate + H2O <=> N-Carbamoyl-L-aspartate (R01993, EC 3.5.2.3). Catalysed by dihydroorotase: KP1_0514, pyrC (KP1_2062), pyrC (KP1_p098).
4) (S)-Dihydroorotate <=> Orotate. (S)-Dihydroorotate + Quinone <=> Orotate + Hydroquinone (R01868, EC 1.3.5.2). Catalysed by dihydroorotate dehydrogenase: pyrD (KP1_1946).
5) Orotate + 5-Phospho-alpha-D-ribose 1-diphosphate <=> Orotidine 5'-phosphate. Orotidine 5'-phosphate + Diphosphate <=> Orotate + 5-Phospho-alpha-D-ribose 1-diphosphate (R01870, EC 2.4.2.10). Catalysed by orotate phosphoribosyltransferase: pyrE (KP1_5336).
6) Orotidine 5'-phosphate => UMP. Orotidine 5'-phosphate <=> UMP + CO2 (R00965, EC 4.1.1.23). Catalysed by orotidine-5'-phosphate decarboxylase: pyrF (KP1_2320).

[Pyrimidine deoxyribonucleotide biosynthesis, UDP => dTTP (module M00938, complete in this genome)]
1) UDP => dUDP. dUDP + Thioredoxin disulfide + H2O <=> Thioredoxin + UDP (R02018, EC 1.17.4.1). Catalysed by ribonucleoside-diphosphate reductase alpha chain: nrdE (KP1_4269), nrdA (KP1_3876); ribonucleoside-diphosphate reductase beta chain: nrdF (KP1_4270), nrdB (KP1_3878).
2) dUDP <=> dUTP. ATP + dUDP <=> ADP + dUTP (R02331, EC 2.7.4.6). Catalysed by nucleoside-diphosphate kinase: ndk (KP1_4100).
3) dUTP => dUMP. dUTP + H2O <=> dUMP + Diphosphate (R02100, EC 3.6.1.23). Catalysed by dUTP diphosphatase: dut (KP1_5332).
4) dUMP => dTMP. dUMP + 5,10-Methylenetetrahydrofolate <=> Dihydrofolate + dTMP (R02101, EC 2.1.1.45). Catalysed by thymidylate synthase: thyA (KP1_4505).
5) dTMP => dTDP. ATP + dTMP <=> ADP + dTDP (R02094, EC 2.7.4.9). Catalysed by dTMP kinase: tmk (KP1_2087).
6) dTDP <=> dTTP. ATP + dTDP <=> ADP + dTTP (R02093, EC 2.7.4.6). Catalysed by nucleoside-diphosphate kinase: ndk.

[Pyrimidine ribonucleotide biosynthesis, UMP => UDP/UTP,CDP/CTP (module M00052, complete in this genome)]
1) UMP <=> UDP. ATP + UMP <=> ADP + UDP (R00158, EC 2.7.4.22). Catalysed by uridylate kinase: pyrH (KP1_1024).
2) UDP <=> UTP. ATP + UDP <=> ADP + UTP (R00156, EC 2.7.4.6). Catalysed by nucleoside-diphosphate kinase: ndk.
3) UTP => CTP. ATP + UTP + Ammonia <=> ADP + Orthophosphate + CTP (R00571, EC 6.3.4.2). Catalysed by CTP synthase: pyrG (KP1_4396). Alternatively: ATP + UTP + L-Glutamine + H2O <=> ADP + Orthophosphate + CTP + L-Glutamate (R00573, EC 6.3.4.2). Catalysed by CTP synthase: pyrG.
4) CTP <=> CDP. ATP + CDP <=> ADP + CTP (R00570, EC 2.7.4.6). Catalysed by nucleoside-diphosphate kinase: ndk.

[Pyrimidine degradation, uracil => 3-hydroxypropanoate (module M00939, complete in this genome)]
1) Uracil => (Z)-3-Ureidoacrylate peracid. Uracil + Reduced FMN + Oxygen <=> (Z)-3-Ureidoacrylate peracid + FMN (R09936, EC 1.14.99.46). Catalysed by pyrimidine oxygenase: ycdM (KP1_2027); flavin reductase: ycdH (KP1_2021).
2) (Z)-3-Ureidoacrylate peracid => (Z)-3-Peroxyaminoacrylate. (Z)-3-Ureidoacrylate peracid + H2O <=> (Z)-3-Peroxyaminoacrylate + Carbamate (R09947, EC 3.5.1.110). Catalysed by ureidoacrylate peracid hydrolase: ycdL (KP1_2025).
3) (Z)-3-Peroxyaminoacrylate <=> Aminoacrylate (R09982). Catalysed by aminoacrylate peracid reductase: KP1_2024.
4) Aminoacrylate => 3-Oxopropanoate. Aminoacrylate + H2O <=> 3-Oxopropanoate + Ammonia (R09983, EC 3.5.1.-). Catalysed by aminoacrylate hydrolase: ycdJ (KP1_2023).
5) 3-Oxopropanoate => 3-Hydroxypropanoate. 3-Hydroxypropanoate + NADP+ <=> 3-Oxopropanoate + NADPH + H+ (R09289, EC 1.1.1.-). Catalysed by 3-hydroxypropanoate dehydrogenase: KP1_2022; 3-hydroxy acid dehydrogenase / malonic semialdehyde reductase: ydfG (KP1_2613).

[Deoxyribonucleotide biosynthesis, ADP/GDP/CDP/UDP => dATP/dGTP/dCTP/dUTP (module M00053, complete in this genome)]
1) ADP => dADP. dADP + Thioredoxin disulfide + H2O <=> Thioredoxin + ADP (R02017, EC 1.17.4.1). Catalysed by ribonucleoside-diphosphate reductase alpha chain: nrdE, nrdA; ribonucleoside-diphosphate reductase beta chain: nrdF, nrdB.
2) dADP => dATP. ATP + dADP <=> ADP + dATP (R01137, EC 2.7.4.6). Catalysed by nucleoside-diphosphate kinase: ndk.
3) New starting compound: GDP => dGDP. dGDP + Thioredoxin disulfide + H2O <=> GDP + Thioredoxin (R02019, EC 1.17.4.1). Catalysed by ribonucleoside-diphosphate reductase alpha chain: nrdE, nrdA; ribonucleoside-diphosphate reductase beta chain: nrdF, nrdB.
4) dGDP => dGTP. ATP + dGDP <=> ADP + dGTP (R01857, EC 2.7.4.6). Catalysed by nucleoside-diphosphate kinase: ndk.
5) New starting compound: CDP => dCDP. dCDP + Thioredoxin disulfide + H2O <=> Thioredoxin + CDP (R02024, EC 1.17.4.1). Catalysed by ribonucleoside-diphosphate reductase alpha chain: nrdE, nrdA; ribonucleoside-diphosphate reductase beta chain: nrdF, nrdB.
6) dCDP <=> dCTP. ATP + dCDP <=> ADP + dCTP (R02326, EC 2.7.4.6). Catalysed by nucleoside-diphosphate kinase: ndk.
7) New starting compound: UDP => dUDP. Reaction R02018 (nrdE, nrdA, nrdF, nrdB), as in step 1 of module M00938.
8) dUDP <=> dUTP. Reaction R02331 (ndk), as in step 2 of module M00938.

[Further reactions]
  3-Ureidopropionate => beta-Alanine. 3-Ureidopropionate + H2O <=> beta-Alanine + CO2 + Ammonia (R00905, EC 3.5.1.6). Catalysed by beta-ureidopropionase / N-carbamoyl-L-amino-acid hydrolase: KP1_1508, KP1_1935.
  (R)-3-Ureidoisobutyrate => (R)-3-Amino-2-methylpropanoate. (R)-3-Ureidoisobutyrate + H2O <=> (R)-3-Amino-2-methylpropanoate + CO2 + Ammonia (R04666, EC 3.5.1.6). Catalysed by beta-ureidopropionase / N-carbamoyl-L-amino-acid hydrolase: KP1_1508, KP1_1935.
  Uracil => UMP. UMP + Diphosphate <=> Uracil + 5-Phospho-alpha-D-ribose 1-diphosphate (R00966, EC 2.4.2.9). Catalysed by uracil phosphoribosyltransferase: upp (KP1_4073).
  UMP => Uridine. UMP + H2O <=> Uridine + Orthophosphate (R00963, EC 3.1.3.5, 3.1.3.-). Catalysed by 5'-nucleotidase: nagD (KP1_1646); 5'/3'-nucleotidase: surE (KP1_4376); pyrimidine 5'-nucleotidase: yjjG (KP1_0788); 5'-nucleotidase / UDP-sugar diphosphatase: ushA (KP1_1339).
  Uridine => UMP. ATP + Uridine <=> ADP + UMP (R00964, EC 2.7.1.48). Catalysed by uridine kinase: udk (KP1_3730).
  UMP => Uracil. UMP + H2O <=> Uracil + D-Ribose 5-phosphate (R12955, EC 3.2.2.10). Catalysed by pyrimidine/purine-5'-nucleotide nucleosidase: KP1_4410.
  Uridine => UMP. UTP + Uridine <=> UDP + UMP (R00967). Catalysed by uridine kinase: udk.
  Uridine => UMP. GTP + Uridine <=> GDP + UMP (R00968, EC 2.7.1.48). Catalysed by uridine kinase: udk.
  Uridine => UMP. ITP + Uridine <=> IDP + UMP (R00970). Catalysed by uridine kinase: udk.
  Uridine => Uracil. Uridine + H2O <=> Uracil + D-Ribose (R01080, EC 3.2.2.3, 3.2.2.8). Catalysed by pyrimidine-specific ribonucleoside hydrolase: KP1_2975; non-specific riboncleoside hydrolase: rihC (KP1_0846).
  Uridine <=> Uracil. Uridine + Orthophosphate <=> Uracil + alpha-D-Ribose 1-phosphate (R01876, EC 2.4.2.2, 2.4.2.3). Catalysed by uridine phosphorylase: udp (KP1_0189); purine/pyrimidine-nucleoside phosphorylase: KP1_1195.
  Uridine => UMP. dGTP + Uridine <=> dGDP + UMP (R01880). Catalysed by uridine kinase: udk.
  Uridine => UMP. dTTP + Uridine <=> dTDP + UMP (R02097). Catalysed by uridine kinase: udk.
  Uridine => UMP. dCTP + Uridine <=> dCDP + UMP (R02327). Catalysed by uridine kinase: udk.
  Uridine => UMP. dUTP + Uridine <=> dUDP + UMP (R02332). Catalysed by uridine kinase: udk.
  dUMP => dUDP. ATP + dUMP <=> ADP + dUDP (R02098, EC 2.7.4.9). Catalysed by dTMP kinase: tmk.
  dUMP => Deoxyuridine. dUMP + H2O <=> Deoxyuridine + Orthophosphate (R02102, EC 3.1.3.5, 3.1.3.89, 3.1.3.-). Catalysed by 5'-nucleotidase: nagD; 5'/3'-nucleotidase: surE; 5'-nucleotidase: KP1_2154; 5'-deoxynucleotidase: KP1_3928; pyrimidine 5'-nucleotidase: yjjG; 5'-nucleotidase / UDP-sugar diphosphatase: ushA.
  Deoxyuridine => dUMP. ATP + Deoxyuridine <=> ADP + dUMP (R02099, EC 2.7.1.21). Catalysed by thymidine kinase: tdk (KP1_3312).
  Deoxyuridine <=> Uracil. Deoxyuridine + Orthophosphate <=> Uracil + 2-Deoxy-D-ribose 1-phosphate (R02484, EC 2.4.2.3, 2.4.2.4). Catalysed by uridine phosphorylase: udp; thymidine phosphorylase: deoA (KP1_0797).
  dTMP => Thymidine. dTMP + H2O <=> Thymidine + Orthophosphate (R01569, EC 3.1.3.5, 3.1.3.89, 3.1.3.-). Catalysed by 5'-nucleotidase: nagD; 5'/3'-nucleotidase: surE; 5'-nucleotidase: KP1_2154; 5'-deoxynucleotidase: KP1_3928; pyrimidine 5'-nucleotidase: yjjG; 5'-nucleotidase / UDP-sugar diphosphatase: ushA.
  Thymidine => dTMP. ATP + Thymidine <=> ADP + dTMP (R01567, EC 2.7.1.21). Catalysed by thymidine kinase: tdk.
  dTMP => Thymine. dTMP + H2O <=> Thymine + 2-Deoxy-D-ribose 1-phosphate (R12956, EC 3.2.2.10). Catalysed by pyrimidine/purine-5'-nucleotide nucleosidase: KP1_4410.
  Thymidine <=> Thymine + 2-Deoxy-D-ribose 1-phosphate. Thymidine + Orthophosphate <=> Thymine + 2-Deoxy-D-ribose 1-phosphate (R01570, EC 2.4.2.2, 2.4.2.4). Catalysed by thymidine phosphorylase: deoA; purine/pyrimidine-nucleoside phosphorylase: KP1_1195.
  dTTP => dTMP. dTTP + H2O <=> dTMP + Diphosphate (R11323, EC 3.6.1.9, 3.6.1.-). Catalysed by nucleoside triphosphate diphosphatase: KP1_4397; nucleoside triphosphate pyrophosphatase: maf (KP1_4972).
  Ureidoacrylate => Aminoacrylate + Carbamate. Ureidoacrylate + H2O <=> Aminoacrylate + Carbamate (R09980, EC 3.5.1.110). Catalysed by ureidoacrylate peracid hydrolase: ycdL.
  UTP => UMP. UTP + H2O <=> UMP + Diphosphate (R00662, EC 3.6.1.9, 3.6.1.-). Catalysed by nucleoside triphosphate diphosphatase: KP1_4397; nucleoside triphosphate pyrophosphatase: maf; UTP pyrophosphatase: KP1_4812.
  UTP => dUTP. UTP + Formate <=> dUTP + CO2 + H2O (R11635, EC 1.1.98.6). Catalysed by ribonucleoside-triphosphate reductase (formate): nrdD (KP1_0525).
  CTP => CMP. CTP + H2O <=> CMP + Diphosphate (R00515, EC 3.6.1.65, 3.6.1.9, 3.6.1.-). Catalysed by nucleoside triphosphate diphosphatase: KP1_4397; nucleoside triphosphate pyrophosphatase: maf; (d)CTP diphosphatase: nudG (KP1_2239).
  CMP => Cytosine. CMP + H2O <=> Cytosine + D-Ribose 5-phosphate (R00510, EC 3.2.2.10). Catalysed by pyrimidine/purine-5'-nucleotide nucleosidase: KP1_4410.
  Cytosine => Uracil. Cytosine + H2O <=> Uracil + Ammonia (R00974, EC 3.5.4.1). Catalysed by cytosine/creatinine deaminase: KP1_1582, codA (KP1_5080), KP1_3111.
  Cytosine <=> Cytidine. Cytidine + Orthophosphate <=> Cytosine + alpha-D-Ribose 1-phosphate (R02296, EC 2.4.2.2). Catalysed by purine/pyrimidine-nucleoside phosphorylase: KP1_1195.
  Cytidine => CMP. ATP + Cytidine <=> ADP + CMP (R00513, EC 2.7.1.48). Catalysed by uridine kinase: udk.
  CMP => Cytidine. CMP + H2O <=> Cytidine + Orthophosphate (R00511, EC 3.1.3.5, 3.1.3.-). Catalysed by 5'-nucleotidase: nagD; 5'/3'-nucleotidase: surE; pyrimidine 5'-nucleotidase: yjjG; 5'-nucleotidase / UDP-sugar diphosphatase: ushA.
  Cytidine => CMP. UTP + Cytidine <=> UDP + CMP (R00516). Catalysed by uridine kinase: udk.
  CMP <=> CDP. ATP + CMP <=> ADP + CDP (R00512, EC 2.7.4.25). Catalysed by CMP/dCMP kinase: cmk (KP1_1909).
  dCTP => dCMP. dCTP + H2O <=> dCMP + Diphosphate (R01668, EC 3.6.1.65). Catalysed by (d)CTP diphosphatase: nudG.
  dCMP => Deoxycytidine. dCMP + H2O <=> Deoxycytidine + Orthophosphate (R01664, EC 3.1.3.5, 3.1.3.89, 3.1.3.-). Catalysed by 5'-nucleotidase: nagD; 5'/3'-nucleotidase: surE; 5'-nucleotidase: KP1_2154; 5'-deoxynucleotidase: KP1_3928; pyrimidine 5'-nucleotidase: yjjG; 5'-nucleotidase / UDP-sugar diphosphatase: ushA.
  dCMP <=> dCDP. ATP + dCMP <=> ADP + dCDP (R01665, EC 2.7.4.25). Catalysed by CMP/dCMP kinase: cmk.
  2'-Deoxy-5-hydroxymethylcytidine-5'-diphosphate => 2'-Deoxy-5-hydroxymethylcytidine-5'-triphosphate. 2'-Deoxy-5-hydroxymethylcytidine-5'-diphosphate + ATP <=> 2'-Deoxy-5-hydroxymethylcytidine-5'-triphosphate + ADP (R00139, EC 2.7.4.6). Catalysed by nucleoside-diphosphate kinase: ndk.
  Deoxycytidine => Deoxyuridine. Deoxycytidine + H2O <=> Deoxyuridine + Ammonia (R02485, EC 3.5.4.5). Catalysed by cytidine deaminase: cdd (KP1_3811).
  dCTP => dUTP. dCTP + H2O <=> dUTP + Ammonia (R02325, EC 3.5.4.13). Catalysed by dCTP deaminase: dcd (KP1_3729).
  Cytidine => CMP. GTP + Cytidine <=> GDP + CMP (R00517, EC 2.7.1.48). Catalysed by uridine kinase: udk.
  Cytidine => CMP. dATP + Cytidine <=> dADP + CMP (R01548). Catalysed by uridine kinase: udk.
  Cytidine => Uridine. Cytidine + H2O <=> Uridine + Ammonia (R01878, EC 3.5.4.5). Catalysed by cytidine deaminase: cdd.
  Cytidine => CMP. dGTP + Cytidine <=> dGDP + CMP (R02091). Catalysed by uridine kinase: udk.
  Cytidine => Cytosine. Cytidine + H2O <=> Cytosine + D-Ribose (R02137, EC 3.2.2.8). Catalysed by pyrimidine-specific ribonucleoside hydrolase: KP1_2975; non-specific riboncleoside hydrolase: rihC.
  Cytidine => CMP. dCTP + Cytidine <=> dCDP + CMP (R02371). Catalysed by uridine kinase: udk.
  Cytidine => CMP. dUTP + Cytidine <=> dUDP + CMP (R02372). Catalysed by uridine kinase: udk.
  CTP => dCTP. CTP + Formate <=> dCTP + CO2 + H2O (R11636, EC 1.1.98.6). Catalysed by ribonucleoside-triphosphate reductase (formate): nrdD.
  5-Methylcytosine => Thymine. 5-Methylcytosine + H2O <=> Thymine + Ammonia (R01411, EC 3.5.4.1). Catalysed by cytosine/creatinine deaminase: KP1_1582, codA, KP1_3111.
  2',3'-Cyclic UMP => 3'-UMP. 2',3'-Cyclic UMP + H2O <=> 3'-UMP (R03538, EC 3.1.4.16). Catalysed by 2',3'-cyclic-nucleotide 2'-phosphodiesterase / 3'-nucleotidase: cpdB (KP1_0483).
  3'-UMP => Uridine. 3'-UMP + H2O <=> Uridine + Orthophosphate (R01877, EC 3.1.3.6). Catalysed by 2',3'-cyclic-nucleotide 2'-phosphodiesterase / 3'-nucleotidase: cpdB; 5'/3'-nucleotidase: surE.
  2',3'-Cyclic CMP => 3'-CMP. 2',3'-Cyclic CMP + H2O <=> 3'-CMP (R03929, EC 3.1.4.16). Catalysed by 2',3'-cyclic-nucleotide 2'-phosphodiesterase / 3'-nucleotidase: cpdB.
  3'-CMP => Cytidine. 3'-CMP + H2O <=> Cytidine + Orthophosphate (R02370, EC 3.1.3.6). Catalysed by 2',3'-cyclic-nucleotide 2'-phosphodiesterase / 3'-nucleotidase: cpdB; 5'/3'-nucleotidase: surE.

[Modules complete in this genome]
  De novo pyrimidine biosynthesis, glutamine (+ PRPP) => UMP (M00051)
  Pyrimidine ribonucleotide biosynthesis, UMP => UDP/UTP,CDP/CTP (M00052)
  Deoxyribonucleotide biosynthesis, ADP/GDP/CDP/UDP => dATP/dGTP/dCTP/dUTP (M00053)
  Pyrimidine deoxyribonucleotide biosynthesis, UDP => dTTP (M00938)
  Pyrimidine degradation, uracil => 3-hydroxypropanoate (M00939)
